SRR9222281.asm1 (Gibbons-Lab/2021_microbiome_course_data): Riboflavin metabolism
Organism: an organism or community that the file does not name
3 reactions and 8 genes.
The model file names no subsystems; reactions are grouped by the subsystem or pathway that their identifiers have in BiGG, VMH, KEGG or MetaCyc, so a group may be only a fragment of its pathway.

1. Acid phosphatase (FMN) (ACP1_FMN), EC 3.1.3.102, 3.1.3.2
   FMN C17H19N4O9P + H2O → Phosphate + Riboflavin C17H20N4O6  (cytosol)
   Genes: k141_1125_47 or k141_1483_258 or k141_1527_39 or k141_1880_2 or k141_2412_45

2. GTP cyclohydrolase II (GTPCII)
   GTP + 3 H2O → 2 5 Diamino 6 hydroxy 4 5 phosphoribosylamino pyrimidine + Formate + 2 H+ + Diphosphate  (cytosol)
   Genes: k141_233_27 or k141_2362_1

3. Diaminohydroxyphosphoribosylaminopyrimidine deaminase (DHPPDA)
   2 5 Diamino 6 hydroxy 4 5 phosphoribosylamino pyrimidine + H2O + H+ → 5-Amino-6-(5'-phosphoribosylamino)uracil + Ammonium  (cytosol)
   Genes: k141_1125_80

Genes: k141_1125_47, k141_1483_258, k141_1527_39, k141_1880_2, k141_2412_45, k141_1125_80, k141_233_27, k141_2362_1